One subsystem of Path2Models BMID000000141946, a genome-scale metabolic model of Spirochaeta caldaria (strain ATCC 51460 / DSM 7334 / H1): 3 reactions and 1 gene.
The model assigns no subsystems; reactions are grouped by the KEGG pathway of their KEGG reaction, so a group may be only a fragment of its pathway. Arrows are two-way because the pipeline did not curate directions.

reaction | equation | compartment | EC | gene rule | PMID
2-trans,6-trans-farnesol:NADP+ 1-oxidoreductase | H(+) + (2E,6E)-farnesal + NADPH ⇌ (2E,6E)-farnesol + NADP(+) | intracellular | 1.1.1.216 | - | -
presqualene-diphosphate diphosphate-lyase (reducing, squalene-forming) | H(+) + presqualene diphosphate + NADPH ⇌ diphosphate(3-) + squalene + NADP(+) | intracellular | 1.3.1.-, 1.3.1.96, 2.5.1.21 | MetaCyc_GHIK_1768_MONOMER | -
farnesyl-diphosphate:farnesyl-diphosphate farnesyltransferase | 2 Farnesyl diphosphate ⇌ diphosphate(3-) + presqualene diphosphate | intracellular | 2.5.1.-, 2.5.1.103, 2.5.1.21, 2.5.1.96 | MetaCyc_GHIK_1768_MONOMER | -

Subsystem: Sesquiterpenoid and triterpenoid biosynthesis